AGORA2 Staphylococcus hominis subsp hominis C80: CoA synthesis
Organism: Staphylococcus hominis subsp hominis C80
12 reactions and 12 genes.

1. acyl-carrier protein synthase (ACPS1), EC 2.7.8.7
   apoprotein + Coenzyme A -> acyl carrier protein + proton + adenosine 3,5-bismonophosphate(4-)  (cytosol)
   Genes: g.1455.peg.2041 or g.1455.peg.1819

2. ATP:Pantothenate 4-Phosphotransferase (r0578), EC 2.7.1.33
   ATP + pantetheine <-> ADP + proton + Pantetheine 4-phosphate  (cytosol)
   Genes: 435837.3.808_8.peg

3. Phosphopantetheine Adenylyltransferase (Ec 2.7.7.3) (PTPAT)
   ATP + proton + Pantetheine 4-phosphate -> Dephospho-CoA + Diphosphate  (cytosol)
   Genes: 435837.3.1747_15.peg

4. Dephospho Coenzyme A Kinase (DPCOAK), EC 2.7.1.24
   ATP + Dephospho-CoA -> ADP + Coenzyme A + proton  (cytosol)
   Genes: 435837.3.1246_12.peg

5. 2 dehydropantoate formaldehyde lyase 3 methyl 2 oxobutanoate forming (2DHPL)
   2-Dehydropantoate <-> 3-methyl-2-oxobutanoate + formaldehyde  (cytosol)
   Genes: g.1455.peg.308

6. 3-methyl-2-oxobutanoate hydroxymethyltransferase (MOHMT), EC 2.1.2.11
   3-methyl-2-oxobutanoate + Water + 5,10-Methylenetetrahydrofolate -> 2-Dehydropantoate + 5,6,7,8-Tetrahydrofolate  (cytosol)
   Genes: 435837.3.175.peg

7. 2-dehydropantoate 2-reductase (DPR), EC 1.1.1.169
   2-Dehydropantoate + proton + Nicotinamide adenine dinucleotide phosphate - reduced -> Nicotinamide adenine dinucleotide phosphate + (R)-Pantoate  (cytosol)
   Genes: 435837.3.174.peg or 435837.3.531.peg

8. pantothenate synthase (PANTS), EC 6.3.2.1
   beta-alanine + ATP + (R)-Pantoate -> AMP + proton + (R)-Pantothenate + Diphosphate  (cytosol)
   Genes: 435837.3.176.peg

9. Pantothenate Kinase (PNTK), EC 2.7.1.33
   ATP + (R)-Pantothenate -> D-4-Phosphopantothenate + ADP + proton  (cytosol)
   Genes: 435837.3.808_8.peg

10. Phosphopantothenate-Cysteine Ligase (PPNCL3), EC 6.3.2.-, 6.3.2.5
   D-4-Phosphopantothenate + ATP + L-cysteine -> N-((R)-4-Phosphopantothenoyl)-L-cysteine + AMP + proton + Diphosphate  (cytosol)
   Genes: 435837.3.peg.1678

11. Phosphopantothenoylcysteine Decarboxylase (PPCDC), EC 4.1.1.36
   N-((R)-4-Phosphopantothenoyl)-L-cysteine + proton -> Carbon dioxide + Pantetheine 4-phosphate  (cytosol)
   Genes: 435837.3.1678.peg

12. (R)-4-Phosphopantothenate:L-Cysteine Ligase Ec:6.3.2.5 (r0671)
   D-4-Phosphopantothenate + CTP + L-cysteine -> N-((R)-4-Phosphopantothenoyl)-L-cysteine + CMP + proton + Diphosphate  (cytosol)
   Genes: 435837.3.1678.peg